phosphopantothenate biosynthesis I in an organism or community that the file does not name
Subsystem of bin_067 (David-Lee86/min-com-choc), a genome-scale metabolic model of an organism or community that the file does not name. It holds 4 reactions and 6 genes.

1. 5,10-Methylenetetrahydrofolate:3-methyl-2-oxobutanoate (3-CH3-2-OXOBUTANOATE-OH-CH3-XFER-RXN)
   a 5,10-methylenetetrahydrofolate + 3-methyl-2-oxobutanoate + H2O → 2-dehydropantoate + a tetrahydrofolate  (cytosol)

2. (R)-Pantoate:NADP+ 2-oxidoreductase (2-DEHYDROPANTOATE-REDUCT-RXN)
   2-dehydropantoate + NADPH + H+ → (R)-pantoate + NADP+  (cytosol)
   Genes: (bin_067_contig3_236651_237607_+) or (bin_067_contig3_235589_235999_-) or (bin_067_contig3_234950_235333_-) or (bin_067_contig3_235356_235583_-)

3. pantoate-beta-alanine ligase (PANTOATE-BETA-ALANINE-LIG-RXN)
   β-alanine + (R)-pantoate + ATP → H+ + (R)-pantothenate + diphosphate + AMP  (cytosol)
   Genes: bin_067_contig4_329852_330559_+

4. ATP:pantothenate 4'-phosphotransferase (PANTOTHENATE-KIN-RXN)
   (R)-pantothenate + ATP → H+ + (R)-4'-phosphopantothenate + ADP  (cytosol)
   Genes: bin_067_contig3_317292_317780_+

Genes: bin_067_contig3_317292_317780_+, bin_067_contig3_236651_237607_+, bin_067_contig3_235589_235999_-, bin_067_contig3_234950_235333_-, bin_067_contig3_235356_235583_-, bin_067_contig4_329852_330559_+